A KEGG organism pathway
Organism: Sanguibacter keddieii (Prokaryotes > Bacteria > Actinomycetota > Sanguibacter)
Genes are placed on KEGG's reference pathway by orthology. The organism may not use every step.

Reaction sequence 1:
1) Pyruvate => (S)-2-Acetolactate. (S)-2-Acetolactate + CO2 <=> 2 Pyruvate (R00226, EC 2.2.1.6). Catalysed by acetolactate synthase I/II/III large subunit: Sked_10680; acetolactate synthase I/III small subunit: Sked_10690.
2) (S)-2-Acetolactate <=> 3-Hydroxy-3-methyl-2-oxobutanoic acid (R05071, EC 1.1.1.86). Catalysed by ketol-acid reductoisomerase: Sked_10700.
3) 3-Hydroxy-3-methyl-2-oxobutanoic acid => (R)-2,3-Dihydroxy-3-methylbutanoate. (R)-2,3-Dihydroxy-3-methylbutanoate + NADP+ <=> 3-Hydroxy-3-methyl-2-oxobutanoic acid + NADPH + H+ (R04440, EC 1.1.1.86). Catalysed by ketol-acid reductoisomerase: Sked_10700.
- Alternative to steps 2-3: (S)-2-Acetolactate => (R)-2,3-Dihydroxy-3-methylbutanoate. (R)-2,3-Dihydroxy-3-methylbutanoate + NADP+ <=> (S)-2-Acetolactate + NADPH + H+ (R04439, EC 1.1.1.86). Catalysed by ketol-acid reductoisomerase: Sked_10700.
4) (R)-2,3-Dihydroxy-3-methylbutanoate => 3-Methyl-2-oxobutanoic acid. (R)-2,3-Dihydroxy-3-methylbutanoate <=> 3-Methyl-2-oxobutanoic acid + H2O (R04441, EC 4.2.1.9). Catalysed by dihydroxy-acid dehydratase: Sked_10650.
5) 3-Methyl-2-oxobutanoic acid <=> L-Valine. L-Valine + 2-Oxoglutarate <=> 3-Methyl-2-oxobutanoic acid + L-Glutamate (R01214, EC 2.6.1.42). Catalysed by branched-chain amino acid aminotransferase: Sked_10790, Sked_16800.
6) New starting compound: 2-Oxobutanoate => (S)-2-Aceto-2-hydroxybutanoate. Pyruvate + 2-Oxobutanoate <=> (S)-2-Aceto-2-hydroxybutanoate + CO2 (R08648, EC 2.2.1.6). Catalysed by acetolactate synthase I/II/III large subunit: Sked_10680; acetolactate synthase I/III small subunit: Sked_10690.
7) (S)-2-Aceto-2-hydroxybutanoate <=> (R)-3-Hydroxy-3-methyl-2-oxopentanoate (R05069, EC 1.1.1.86). Catalysed by ketol-acid reductoisomerase: Sked_10700.
8) (R)-3-Hydroxy-3-methyl-2-oxopentanoate => (R)-2,3-Dihydroxy-3-methylpentanoate. (R)-2,3-Dihydroxy-3-methylpentanoate + NADP+ <=> (R)-3-Hydroxy-3-methyl-2-oxopentanoate + NADPH + H+ (R05068, EC 1.1.1.86). Catalysed by ketol-acid reductoisomerase: Sked_10700.
9) (R)-2,3-Dihydroxy-3-methylpentanoate => (S)-3-Methyl-2-oxopentanoic acid. (R)-2,3-Dihydroxy-3-methylpentanoate <=> (S)-3-Methyl-2-oxopentanoic acid + H2O (R05070, EC 4.2.1.9). Catalysed by dihydroxy-acid dehydratase: Sked_10650.
10) (S)-3-Methyl-2-oxopentanoic acid <=> L-Isoleucine. L-Isoleucine + 2-Oxoglutarate <=> (S)-3-Methyl-2-oxopentanoic acid + L-Glutamate (R02199, EC 2.6.1.42). Catalysed by branched-chain amino acid aminotransferase: Sked_10790, Sked_16800.

Reaction sequence 2:
1) Oxaloacetate + Acetyl-CoA => Citrate. Citrate + CoA <=> Acetyl-CoA + H2O + Oxaloacetate (R00351, EC 2.3.3.1). Catalysed by citrate synthase: Sked_25990.
2) Citrate => Isocitrate. Citrate <=> cis-Aconitate + H2O (R01325, EC 4.2.1.3). Catalysed by aconitate hydratase: Sked_16250. Then: Isocitrate <=> cis-Aconitate + H2O (R01900, EC 4.2.1.3). Catalysed by aconitate hydratase: Sked_16250. Alternatively: Citrate <=> Isocitrate (R01324, EC 4.2.1.3). Catalysed by aconitate hydratase: Sked_16250.
3) Isocitrate => 2-Oxoglutarate. Isocitrate + NADP+ <=> Oxalosuccinate + NADPH + H+ (R01899, EC 1.1.1.42). Catalysed by isocitrate dehydrogenase: Sked_37720. Then: Oxalosuccinate <=> 2-Oxoglutarate + CO2 (R00268, EC 1.1.1.42). Catalysed by isocitrate dehydrogenase: Sked_37720. Alternatively: Isocitrate + NADP+ <=> 2-Oxoglutarate + CO2 + NADPH + H+ (R00267, EC 1.1.1.42). Catalysed by isocitrate dehydrogenase: Sked_37720.

Reaction sequence 3:
1) L-Glutamate => N-Acetyl-L-glutamate. Acetyl-CoA + L-Glutamate <=> CoA + N-Acetyl-L-glutamate (R00259, EC 2.3.1.1). Catalysed by amino-acid N-acetyltransferase: Sked_06840; glutamate N-acetyltransferase / amino-acid N-acetyltransferase: Sked_22320.
2) N-Acetyl-L-glutamate => N-Acetyl-L-glutamate 5-phosphate. ATP + N-Acetyl-L-glutamate <=> ADP + N-Acetyl-L-glutamate 5-phosphate (R02649, EC 2.7.2.8). Catalysed by acetylglutamate kinase: Sked_22310.
3) N-Acetyl-L-glutamate 5-phosphate => N-Acetyl-L-glutamate 5-semialdehyde. N-Acetyl-L-glutamate 5-semialdehyde + Orthophosphate + NADP+ <=> N-Acetyl-L-glutamate 5-phosphate + NADPH + H+ (R03443, EC 1.2.1.38). Catalysed by N-acetyl-gamma-glutamyl-phosphate reductase: Sked_22330.
4) N-Acetyl-L-glutamate 5-semialdehyde => N-Acetylornithine. N-Acetylornithine + 2-Oxoglutarate <=> N-Acetyl-L-glutamate 5-semialdehyde + L-Glutamate (R02283, EC 2.6.1.11). Catalysed by acetylornithine/N-succinyldiaminopimelate aminotransferase: Sked_22300.
5) N-Acetylornithine => L-Ornithine. N-Acetylornithine + L-Glutamate <=> L-Ornithine + N-Acetyl-L-glutamate (R02282, EC 2.3.1.35). Catalysed by glutamate N-acetyltransferase / amino-acid N-acetyltransferase: Sked_22320.

Reaction sequence 4:
1) 3-Methyl-2-oxobutanoic acid + Acetyl-CoA => alpha-Isopropylmalate. alpha-Isopropylmalate + CoA <=> Acetyl-CoA + 3-Methyl-2-oxobutanoic acid + H2O (R01213, EC 2.3.3.13). Catalysed by 2-isopropylmalate synthase: Sked_10800, Sked_13540.
2) alpha-Isopropylmalate => (2R,3S)-3-Isopropylmalate. alpha-Isopropylmalate <=> 2-Isopropylmaleate + H2O (R03968, EC 4.2.1.33). Catalysed by 3-isopropylmalate/(R)-2-methylmalate dehydratase large subunit: Sked_11100; 3-isopropylmalate/(R)-2-methylmalate dehydratase small subunit: Sked_11110. Then: (2R,3S)-3-Isopropylmalate <=> 2-Isopropylmaleate + H2O (R04001, EC 4.2.1.33). Catalysed by 3-isopropylmalate/(R)-2-methylmalate dehydratase large subunit: Sked_11100; 3-isopropylmalate/(R)-2-methylmalate dehydratase small subunit: Sked_11110.
3) (2R,3S)-3-Isopropylmalate => 4-Methyl-2-oxopentanoate. (2R,3S)-3-Isopropylmalate + NAD+ <=> (2S)-2-Isopropyl-3-oxosuccinate + NADH + H+ (R04426, EC 1.1.1.85). Catalysed by 3-isopropylmalate dehydrogenase: Sked_10780. Then: 4-Methyl-2-oxopentanoate + CO2 <=> (2S)-2-Isopropyl-3-oxosuccinate (R01652). Non-enzymatic.

Reaction sequence 5 (genes listed for only part of it):
1) Pyruvate => (R)-2-Methylmalate. Reaction R07399. No gene is listed for this step.
2) (R)-2-Methylmalate => 2-Methylmaleate. (R)-2-Methylmalate <=> 2-Methylmaleate + H2O (R03896, EC 4.2.1.35). Catalysed by 3-isopropylmalate/(R)-2-methylmalate dehydratase large subunit: Sked_11100; 3-isopropylmalate/(R)-2-methylmalate dehydratase small subunit: Sked_11110.
3) 2-Methylmaleate => D-erythro-3-Methylmalate. 2-Methylmaleate + H2O <=> D-erythro-3-Methylmalate (R03898, EC 4.2.1.35). Catalysed by 3-isopropylmalate/(R)-2-methylmalate dehydratase large subunit: Sked_11100; 3-isopropylmalate/(R)-2-methylmalate dehydratase small subunit: Sked_11110.
4) D-erythro-3-Methylmalate => 2-Oxobutanoate. 2-Oxobutanoate + CO2 + NADH + H+ <=> D-erythro-3-Methylmalate + NAD+ (R00994, EC 1.1.1.85). Catalysed by 3-isopropylmalate dehydrogenase: Sked_10780.

Further reactions:
- L-Aspartate => 4-Phospho-L-aspartate. ATP + L-Aspartate <=> ADP + 4-Phospho-L-aspartate (R00480, EC 2.7.2.4). Catalysed by aspartate kinase: Sked_04740.
- 4-Phospho-L-aspartate => L-Aspartate 4-semialdehyde. L-Aspartate 4-semialdehyde + Orthophosphate + NADP+ <=> 4-Phospho-L-aspartate + NADPH + H+ (R02291, EC 1.2.1.11). Catalysed by aspartate-semialdehyde dehydrogenase: Sked_04750.
- 2-Oxoglutarate => Succinyl-CoA. 2-Oxoglutarate + CoA + NAD+ <=> Succinyl-CoA + CO2 + NADH + H+ (R08549, EC 1.2.1.105). Catalysed by dihydrolipoyl dehydrogenase: Sked_15470; multifunctional 2-oxoglutarate metabolism enzyme: Sked_09540.
- 2-Oxoadipate => Glutaryl-CoA. 2-Oxoadipate + CoA + NAD+ <=> Glutaryl-CoA + CO2 + NADH + H+ (R01933, EC 1.2.1.-). Catalysed by dihydrolipoyl dehydrogenase: Sked_15470.
- 2-Oxoadipate <=> L-2-Aminoadipate. L-2-Aminoadipate + 2-Oxoglutarate <=> 2-Oxoadipate + L-Glutamate (R01939, EC 2.6.1.39). Catalysed by 2-aminoadipate transaminase: Sked_37960.
- Pyruvate => Acetyl-CoA. Pyruvate + CoA + NAD+ <=> Acetyl-CoA + CO2 + NADH + H+ (R00209, EC 1.2.1.104). Catalysed by pyruvate dehydrogenase E1 component subunit alpha: Sked_18830; pyruvate dehydrogenase E1 component subunit beta: Sked_18840; pyruvate dehydrogenase E1 component: Sked_14140; dihydrolipoyl dehydrogenase: Sked_15470; pyruvate dehydrogenase E2 component (dihydrolipoyllysine-residue acetyltransferase): Sked_15460, Sked_18850.
- 3-Methyl-2-oxobutanoic acid => 2-Methylpropanoyl-CoA. 3-Methyl-2-oxobutanoic acid + CoA + NAD+ <=> 2-Methylpropanoyl-CoA + CO2 + NADH + H+ (R01210, EC 1.2.1.25). Catalysed by 2-oxoisovalerate dehydrogenase E1 component subunit alpha: Sked_35870; 2-oxoisovalerate dehydrogenase E1 component subunit beta: Sked_35860; dihydrolipoyl dehydrogenase: Sked_15470; 2-oxoisovalerate dehydrogenase E2 component (dihydrolipoyl transacylase): Sked_35850.
- 2-Oxobutanoate <=> (S)-2-Aminobutanoate. (S)-2-Aminobutanoate + 2-Oxoglutarate <=> 2-Oxobutanoate + L-Glutamate (R10991, EC 2.6.1.42). Catalysed by branched-chain amino acid aminotransferase: Sked_10790, Sked_16800.
- (S)-3-Methyl-2-oxopentanoic acid => (S)-2-Methylbutanoyl-CoA. (S)-3-Methyl-2-oxopentanoic acid + CoA + NAD+ <=> (S)-2-Methylbutanoyl-CoA + CO2 + NADH + H+ (R03171, EC 1.2.1.25). Catalysed by 2-oxoisovalerate dehydrogenase E1 component subunit alpha: Sked_35870; 2-oxoisovalerate dehydrogenase E1 component subunit beta: Sked_35860; dihydrolipoyl dehydrogenase: Sked_15470; 2-oxoisovalerate dehydrogenase E2 component (dihydrolipoyl transacylase): Sked_35850.
- alpha-Isopropylmalate => (2R,3S)-3-Isopropylmalate. (2R,3S)-3-Isopropylmalate <=> alpha-Isopropylmalate (R10170, EC 4.2.1.33). Catalysed by 3-isopropylmalate/(R)-2-methylmalate dehydratase large subunit: Sked_11100; 3-isopropylmalate/(R)-2-methylmalate dehydratase small subunit: Sked_11110.
- (2R,3S)-3-Isopropylmalate => 4-Methyl-2-oxopentanoate. (2R,3S)-3-Isopropylmalate + NAD+ <=> 4-Methyl-2-oxopentanoate + CO2 + NADH + H+ (R10052, EC 1.1.1.85). Catalysed by 3-isopropylmalate dehydrogenase: Sked_10780.
- 4-Methyl-2-oxopentanoate <=> L-Leucine. L-Leucine + 2-Oxoglutarate <=> 4-Methyl-2-oxopentanoate + L-Glutamate (R01090, EC 2.6.1.42). Catalysed by branched-chain amino acid aminotransferase: Sked_10790, Sked_16800.
- 4-Methyl-2-oxopentanoate => 3-Methylbutanoyl-CoA. 4-Methyl-2-oxopentanoate + CoA + NAD+ <=> 3-Methylbutanoyl-CoA + CO2 + NADH + H+ (R01651, EC 1.2.1.25). Catalysed by 2-oxoisovalerate dehydrogenase E1 component subunit alpha: Sked_35870; 2-oxoisovalerate dehydrogenase E1 component subunit beta: Sked_35860; dihydrolipoyl dehydrogenase: Sked_15470; 2-oxoisovalerate dehydrogenase E2 component (dihydrolipoyl transacylase): Sked_35850.
- L-Alanine <=> Pyruvate. L-Alanine + Glyoxylate <=> Pyruvate + Glycine (R00369, EC 2.6.1.-). Catalysed by 2-aminoadipate transaminase: Sked_37960.
- 2-(2'-Methylthio)ethylmalic acid <=> 3-(2'-Methylthio)ethylmalic acid (R08620, EC 4.2.1.170). Catalysed by 3-isopropylmalate/(R)-2-methylmalate dehydratase large subunit: Sked_11100.
- Links 2-Oxo-5-methylthiopentanoic acid and Homomethionine. 2-Oxo-5-methylthiopentanoic acid + L-Amino acid <=> Homomethionine + 2-Oxo acid (R08622, EC 2.6.1.-). Catalysed by branched-chain amino acid aminotransferase: Sked_10790, Sked_16800.
- 2-(3'-Methylthio)propylmalic acid <=> 3-(3'-Methylthio)propylmalic acid (R08624, EC 4.2.1.170). Catalysed by 3-isopropylmalate/(R)-2-methylmalate dehydratase large subunit: Sked_11100.
- Links 2-Oxo-6-methylthiohexanoic acid and Dihomomethionine. 2-Oxo-6-methylthiohexanoic acid + L-Amino acid <=> Dihomomethionine + 2-Oxo acid (R08626, EC 2.6.1.-). Catalysed by branched-chain amino acid aminotransferase: Sked_10790, Sked_16800.
- 2-(4'-Methylthio)butylmalic acid <=> 3-(4'-Methylthio)butylmalic acid (R08628, EC 4.2.1.170). Catalysed by 3-isopropylmalate/(R)-2-methylmalate dehydratase large subunit: Sked_11100.
- 2-(5'-Methylthio)pentylmalic acid <=> 3-(5'-Methylthio)pentylmalic acid (R08634, EC 4.2.1.170). Catalysed by 3-isopropylmalate/(R)-2-methylmalate dehydratase large subunit: Sked_11100.
- 2-(6'-Methylthio)hexylmalic acid <=> 3-(6'-Methylthio)hexylmalic acid (R08641, EC 4.2.1.170). Catalysed by 3-isopropylmalate/(R)-2-methylmalate dehydratase large subunit: Sked_11100.
- 2-(7'-Methylthio)heptylmalic acid <=> 3-(7'-Methylthio)heptylmalic acid (R08645, EC 4.2.1.170). Catalysed by 3-isopropylmalate/(R)-2-methylmalate dehydratase large subunit: Sked_11100.

The pathway described above: 2-Oxocarboxylic acid metabolism - Sanguibacter keddieii
KEGG pathway ske01210
Class: Pathway map

2-Oxocarboxylic acids, also called 2-oxo acids and alpha-keto acids, are the most elementary set of metabolites that includes pyruvate (2-oxopropanoate), 2-oxobutanoate, oxaloacetate (2-oxosuccinate) and 2-oxoglutarate. This diagram illustrates the architecture of chain extension and modification reaction modules for 2-oxocarboxylic acids. The chain extension module RM001 is a tricarboxylic pathway where acetyl-CoA derived carbon is used to extend the chain length by one. The chain modification modules RM002 (including RM032) and RM033, together with a reductive amination step (RC00006 or RC00036), generate basic and branched-chain amino acids, respectively. The modification module RM030 is used in the biosynthesis of glucosinolates, a class of plant secondary metabolites, for conversion to oxime followed by addition of thio-glucose moiety. Furthermore, the chain extension from 2-oxoadipate to 2-oxosuberate is followed by coenzyme B biosynthesis in methonogenic archaea.

Modules complete in this genome:
- Valine/isoleucine biosynthesis, pyruvate => valine / 2-oxobutanoate => isoleucine (M00019)
- Ornithine biosynthesis, glutamate => ornithine (M00028)
- Citrate cycle, first carbon oxidation, oxaloacetate => 2-oxoglutarate (M00010)
- Citrate cycle, second carbon oxidation, 2-oxoglutarate => oxaloacetate (M00011)
- Leucine biosynthesis, 2-oxoisovalerate => 2-oxoisocaproate (M00432)
- Pyruvate oxidation, pyruvate => acetyl-CoA (M00307)

Related pathways:
- Citrate cycle (TCA cycle); Arginine biosynthesis; Alanine, aspartate and glutamate metabolism; Glycine, serine and threonine metabolism; Cysteine and methionine metabolism; Valine, leucine and isoleucine biosynthesis; Lysine biosynthesis; Lysine degradation; Pyruvate metabolism; Propanoate metabolism; Methane metabolism
